Aminoacyl-tRNA biosynthesis - Pseudomonas aeruginosa DK2
KEGG pathway pdk00970
Organism: Pseudomonas aeruginosa DK2 (Prokaryotes > Bacteria > other Gammaproteobacteria > Pseudomonas)
Genes are placed on KEGG's reference pathway by orthology. The organism may not use every step.
Class: Genetic Information Processing > Translation

Reactions:
  L-Asparaginyl-tRNA(Asn) => L-Aspartyl-tRNA(Asn). L-Asparaginyl-tRNA(Asn) + L-Glutamate + Orthophosphate + ADP <=> L-Aspartyl-tRNA(Asn) + L-Glutamine + ATP + H2O (R04212, EC 6.3.5.6). Catalysed by aspartyl-tRNA(Asn)/glutamyl-tRNA(Gln) amidotransferase subunit A: gatA (PADK2_23345); aspartyl-tRNA(Asn)/glutamyl-tRNA(Gln) amidotransferase subunit B: gatB (PADK2_23350); aspartyl-tRNA(Asn)/glutamyl-tRNA(Gln) amidotransferase subunit C: gatC (PADK2_23340).
  Glutaminyl-tRNA => L-Glutamyl-tRNA(Gln). Glutaminyl-tRNA + L-Glutamate + Orthophosphate + ADP <=> L-Glutamyl-tRNA(Gln) + L-Glutamine + ATP + H2O (R03905, EC 6.3.5.7). Catalysed by aspartyl-tRNA(Asn)/glutamyl-tRNA(Gln) amidotransferase subunit A: gatA; aspartyl-tRNA(Asn)/glutamyl-tRNA(Gln) amidotransferase subunit B: gatB; aspartyl-tRNA(Asn)/glutamyl-tRNA(Gln) amidotransferase subunit C: gatC.
  L-Glutamate => L-Glutamyl-tRNA(Glu). tRNA(Glu) + L-Glutamate + ATP <=> L-Glutamyl-tRNA(Glu) + Diphosphate + AMP (R05578, EC 6.1.1.17). Catalysed by glutamyl-tRNA synthetase: gltX (PADK2_08660).

Other genes on the map:
  PADK2_t29603: tRNA-Ala [K14218]
  PADK2_t29623: tRNA-Ala [K14218]
  PADK2_t29627: tRNA-Ala [K14218]
  PADK2_t29685: tRNA-Ala [K14218]
  PADK2_t29703: tRNA-Ala [K14218]
  PADK2_t29721: tRNA-Ala [K14218]
  PADK2_t29597: tRNA-Arg [K14219]
  PADK2_t29615: tRNA-Arg [K14219]
  PADK2_t29667: tRNA-Arg [K14219]
  PADK2_t29675: tRNA-Arg [K14219]
  PADK2_t29677: tRNA-Arg [K14219]
  PADK2_t29697: tRNA-Arg [K14219]
  PADK2_t29621: tRNA-Asn [K14220]
  PADK2_t29695: tRNA-Asn [K14220]
  PADK2_t29619: tRNA-Asp [K14221]
  PADK2_t29633: tRNA-Asp [K14221]
  PADK2_t29635: tRNA-Asp [K14221]
  PADK2_t29659: tRNA-Asp [K14221]
  PADK2_t29655: tRNA-Cys [K14222]
  PADK2_t29699: tRNA-Gln [K14223]
  PADK2_t29625: tRNA-Glu [K14224]
  PADK2_t29629: tRNA-Glu [K14224]
  PADK2_t29641: tRNA-Glu [K14224]
  PADK2_t29607: tRNA-Gly [K14225]
  PADK2_t29643: tRNA-Gly [K14225]
  PADK2_t29645: tRNA-Gly [K14225]
  PADK2_t29653: tRNA-Gly [K14225]
  PADK2_t29683: tRNA-Gly [K14225]
  PADK2_t29661: tRNA-His [K14226]
  PADK2_t29665: tRNA-His [K14226]
  PADK2_t29601: tRNA-Ile [K14227]
  PADK2_t29687: tRNA-Ile [K14227]
  PADK2_t29705: tRNA-Ile [K14227]
  PADK2_t29723: tRNA-Ile [K14227]
  PADK2_t29613: tRNA-Leu [K14228]
  PADK2_t29657: tRNA-Leu [K14228]
  PADK2_t29663: tRNA-Leu [K14228]
  PADK2_t29709: tRNA-Leu [K14228]
  PADK2_t29713: tRNA-Leu [K14228]
  PADK2_t29715: tRNA-Leu [K14228]
  PADK2_t29671: tRNA-Lys [K14229]
  PADK2_t29691: tRNA-Lys [K14229]
  PADK2_t29599: tRNA-Met [K14230]
  PADK2_t29673: tRNA-Met [K14230]
  PADK2_t29701: tRNA-Met [K14230]
  PADK2_t29707: tRNA-Met [K14230]
  PADK2_t29717: tRNA-Phe [K14231]
  PADK2_t29637: tRNA-Pro [K14232]
  PADK2_t29649: tRNA-Pro [K14232]
  PADK2_t29693: tRNA-Pro [K14232]
  PADK2_t29639: tRNA-Ser [K14233]
  PADK2_t29651: tRNA-Ser [K14233]
  PADK2_t29669: tRNA-Ser [K14233]
  PADK2_t29679: tRNA-Ser [K14233]
  PADK2_t29609: tRNA-Thr [K14234]
  PADK2_t29689: tRNA-Thr [K14234]
  PADK2_t29719: tRNA-Thr [K14234]
  PADK2_t29611: tRNA-Trp [K14235]
  PADK2_t29605: tRNA-Tyr [K14236]
  PADK2_t29617: tRNA-Val [K14237]
  PADK2_t29631: tRNA-Val [K14237]
  PADK2_t29647: tRNA-Val [K14237]
  PADK2_t29711: tRNA-Sec [K14238]
